new_model_v2 (LewisLabUCSD/celegans_reconciliation): Glyoxylate and dicarboxylate metabolism
Organism: an organism or community that the file does not name
9 reactions and 6 genes.

1. phosphoglycolate phosphatase
   H2O + 2-Phosphoglycolate → Phosphate + glycolate  (cytosol)
   Genes: C53A3.2 or F44E7.2 or K09H11.7

2. Glycolate:oxygen 2-oxidoreductase
   O2 + glycolate → Hydrogen peroxide + Glyoxylate  (cytosol)
   Genes: F41E6.5

3. malate synthase
   H2O + Acetyl-CoA + Glyoxylate → H+ + CoA + L-Malate  (cytosol)
   Genes: C05E4.9

4. isocitrate lyase
   Isocitrate ⇌ Glyoxylate + Succinate  (cytosol)
   Genes: C05E4.9

5. hydroxypyruvate decarboxylase
   H+ + Hydroxypyruvate → CO2 + Glycolaldehyde  (cytosol)
   Genes: unknown gene

6. isocitrate lyase
   Isocitrate ⇌ Succinate + Glyoxylate  (mitochondrion)
   Genes: C05E4.9

7. malate synthase
   Acetyl-CoA + H2O + Glyoxylate → CoA + H+ + L-Malate  (mitochondrion)
   Genes: C05E4.9

8. hydroxypyruvate decarboxylase
   H+ + Hydroxypyruvate → CO2 + Glycolaldehyde  (mitochondrion)
   Genes: unknown gene

9. Phosphoglycolic acid sink
   2-Phosphoglycolate →  (cytosol)
   Genes: NA

Genes: F41E6.5, C53A3.2, F44E7.2, K09H11.7, C05E4.9, NA